One subsystem of Path2Models BMID000000140449, a genome-scale metabolic model of Salmonella choleraesuis (strain SC-B67): 26 reactions and 61 genes.
The model assigns no subsystems; reactions are grouped by the KEGG pathway of their KEGG reaction, so a group may be only a fragment of its pathway. Arrows are two-way because the pipeline did not curate directions.

1. oxalosuccinate carboxy-lyase (2-oxoglutarate-forming), EC 1.1.1.41, 1.1.1.42, 4.1.1.-
   H(+) + oxalatosuccinate(3-) <=> CO(2) + 2-oxoglutarate  (intracellular)
   Genes: SC1189 or MetaCyc_GH9O_2273_MONOMER
   KEGG R00268

2. R00621, EC 1.2.4.2
   2 H(+) + 2-oxoglutarate + Thiamine diphosphate <=> CO(2) + 3-Carboxy-1-hydroxypropyl-ThPP  (intracellular)
   Genes: SC0740 or SC0153 or SC0741
   KEGG R00621

3. R03316, EC 1.2.4.2
   [Dihydrolipoyllysine-residue succinyltransferase] S-succinyldihydrolipoyllysine + Thiamine diphosphate <=> 3-Carboxy-1-hydroxypropyl-ThPP + Enzyme N6-(lipoyl)lysine  (intracellular)
   Genes: SC0740 or SC0153 or SC0741
   KEGG R03316

4. R03270, EC 1.2.4.1
   H(+) + [Dihydrolipoyllysine-residue acetyltransferase] S-acetyldihydrolipoyllysine + Thiamine diphosphate <=> 2-Hydroxyethyl-ThPP + Enzyme N6-(lipoyl)lysine  (intracellular)
   Genes: SC0151 or SC0152 or SC0153
   KEGG R03270

5. pyruvate:thiamin diphosphate acetaldehydetransferase (decarboxylating), EC 1.2.4.1, 2.2.1.6, 4.1.1.1
   H(+) + H(+) + pyruvate + Thiamine diphosphate <=> CO(2) + 2-Hydroxyethyl-ThPP  (intracellular)
   Genes: SC0151 or SC0113 or SC0114 or SC3715 or SC3716 or SC3807 or SC0152 or SC0153 or MetaCyc_GH9O_188_MONOMER or MetaCyc_GH9O_2586_MONOMER
   KEGG R00014

6. ATP:oxaloacetate carboxy-lyase (transphosphorylating;phosphoenolpyruvate-forming), EC 4.1.1.49
   CO(2) + ADP + phosphoenolpyruvate <=> ATP + oxaloacetate  (intracellular)
   Genes: SC3432 or SC4009 or MetaCyc_GH9O_4345_MONOMER or MetaCyc_GH9O_5094_MONOMER
   KEGG R00341

7. acetyl-CoA:oxaloacetate C-acetyltransferase (thioester-hydrolysing), EC 2.3.3.1, 2.3.3.3, 4.1.3.7
   H2O + acetyl-CoA(4-) + oxaloacetate <=> H(+) + CoA + citrate  (intracellular)
   Genes: SC0736 or SC0053 or SC0054 or SC0055 or SC0650 or SC0651 or SC0652 or SC3060 or MetaCyc_GH9O_2799_MONOMER
   KEGG R00351

8. citrate hydro-lyase (cis-aconitate-forming), EC 4.2.1.3, 4.2.1.4
   H2O + cis-aconitate(3-) <=> citrate  (intracellular)
   Genes: SC0157 or SC1707 or MetaCyc_GH9O_196_MONOMER or MetaCyc_GH9O_1536_MONOMER
   KEGG R01325

9. acetyl-CoA:oxaloacetate C-acetyltransferase [(pro-S)-carboxymethyl-forming, ADP-phosphorylating], EC 2.3.3.8, 4.1.3.6
   CoA + citrate + ATP <=> acetyl-CoA(4-) + oxaloacetate + ADP + phosphate  (intracellular)
   Genes: SC0736 or SC0053 or SC0054 or SC0055 or SC0650 or SC0651 or SC0652 or SC3060
   KEGG R00352

10. acetyl-CoA:enzyme N6-(dihydrolipoyl)lysine S-acetyltransferase, EC 2.3.1.12
   dihydrolipoylprotein + acetyl-CoA(4-) <=> CoA + [Dihydrolipoyllysine-residue acetyltransferase] S-acetyldihydrolipoyllysine  (intracellular)
   Genes: SC0152 or SC0151 or SC0153
   KEGG R02569

11. pyruvate:ferredoxin 2-oxidoreductase (CoA-acetylating), EC 1.2.7.-, 1.2.7.1
   H(+) + CO(2) + reduced ferredoxin + acetyl-CoA(4-) <=> CoA + oxidized ferredoxin + pyruvate  (intracellular)
   Genes: SC0151 or SC0152 or SC0153 or SC0838 or SC0927 or SC3187 or SC1645
   KEGG R01196

12. 2-oxoglutarate:ferredoxin oxidoreductase (decarboxylating), EC 1.2.7.3
   2 H(+) + CO(2) + 2 reduced ferredoxin + succinyl-CoA(5-) <=> CoA + 2 oxidized ferredoxin + 2-oxoglutarate  (intracellular)
   Genes: SC0153 or SC0740 or SC0741
   KEGG R01197

13. Isocitrate:NAD+ oxidoreductase (decarboxylating), EC 1.1.1.286, 1.1.1.41
   NAD(+) + isocitrate(3-) <=> NADH(2-) + CO(2) + 2-oxoglutarate  (intracellular)
   Genes: SC1189
   KEGG R00709

14. GTP:oxaloacetate carboxy-lyase (adding GTP;phosphoenolpyruvate-forming), EC 4.1.1.32
   H(+) + oxaloacetate + GTP <=> CO(2) + GDP(2-) + phosphoenolpyruvate  (intracellular)
   Genes: SC3432 or SC4009 or MetaCyc_GH9O_4345_MONOMER or MetaCyc_GH9O_5094_MONOMER
   KEGG R00431

15. ITP:oxaloacetate carboxy-lyase (adding ITP; phosphoenolpyruvate-forming), EC 4.1.1.32, 4.1.1.49
   H(+) + CO(2) + phosphoenolpyruvate + IDP <=> ITP(3-) + oxaloacetate  (intracellular)
   Genes: SC3432 or SC4009
   KEGG R00726

16. Succinate:CoA ligase (IDP-forming), EC 6.2.1.4
   H(+) + phosphate + IDP + succinyl-CoA(5-) <=> CoA + succinate(2-) + ITP(3-)  (intracellular)
   Genes: SC0742 or SC0743
   KEGG R00727

17. Succinate:CoA ligase (ADP-forming), EC 6.2.1.4, 6.2.1.5
   ADP + phosphate + succinyl-CoA(5-) <=> CoA + succinate(2-) + ATP  (intracellular)
   Genes: SC0742 or SC0743
   KEGG R00405

18. Succinate:CoA ligase (GDP-forming), EC 6.2.1.4
   H(+) + CoA + succinate(2-) + GTP <=> GDP(2-) + phosphate + succinyl-CoA(5-)  (intracellular)
   Genes: SC0742 or SC0743
   KEGG R00432

19. succinyl-CoA:enzyme N6-(dihydrolipoyl)lysine S-succinyltransferase, EC 2.3.1.61
   dihydrolipoylprotein + succinyl-CoA(5-) <=> CoA + [Dihydrolipoyllysine-residue succinyltransferase] S-succinyldihydrolipoyllysine  (intracellular)
   Genes: SC0741 or SC0153 or SC0740
   KEGG R02570

20. Succinate:ubiquinone oxidoreductase, EC 1.3.5.1
   succinate(2-) + Ubiquinone <=> Ubiquinol + fumarate(2-)  (intracellular)
   Genes: SC0737 or SC0738 or SC0739 or SC4219 or SC4220 or SC4221 or SC4222
   KEGG R02164

21. (S)-malate hydro-lyase (fumarate-forming), EC 4.2.1.2
   H2O + fumarate(2-) <=> (S)-malate  (intracellular)
   Genes: SC0760 or SC0761 or SC1485 or SC1486 or SC4179 or MetaCyc_GH9O_1847_MONOMER or MetaCyc_GH9O_2758_MONOMER
   KEGG R01082

22. (S)-malate:NAD+ oxidoreductase, EC 1.1.1.299, 1.1.1.37, 1.1.1.38
   H(+) + NADH(2-) + oxaloacetate <=> NAD(+) + (S)-malate  (intracellular)
   Genes: SC3297
   KEGG R00342

23. enzyme N6-(dihydrolipoyl)lysine:NAD+ oxidoreductase, EC 1.8.1.4
   H(+) + NADH(2-) + Enzyme N6-(lipoyl)lysine <=> dihydrolipoylprotein + NAD(+)  (intracellular)
   Genes: SC0153 or SC0740 or SC0741 or SC0151 or SC0152
   KEGG R07618

24. Pyruvate:carbon-dioxide ligase (ADP-forming), EC 6.4.1.1
   pyruvate + ATP + bicarbonate <=> H(+) + oxaloacetate + ADP + phosphate  (intracellular)
   Genes: SC0048 or SC0049 or SC0050 or SC0764 or SC0765 or SC0766 or SC3289 or SC3290 or SC3291
   KEGG R00344

25. Isocitrate:NADP+ oxidoreductase, EC 1.1.1.42
   H(+) + oxalatosuccinate(3-) + NADPH <=> NADP(+) + isocitrate(3-)  (intracellular)
   Genes: SC1189
   KEGG R01899

26. isocitrate hydro-lyase (cis-aconitate-forming), EC 4.2.1.3
   H2O + cis-aconitate(3-) <=> isocitrate(3-)  (intracellular)
   Genes: SC0157 or SC1707
   KEGG R01900

Subsystem: Citrate cycle (TCA cycle)